Glycine, serine, alanine, and threonine metabolism in Serratia sp FGI94
Subsystem of AGORA2 Serratia sp FGI94, a genome-scale metabolic model of Serratia sp FGI94, version 2.01. It holds 24 reactions and 30 genes.

1. aspartate kinase, irreversible
   L-aspartate + ATP => 4-Phospho-L-aspartate + ADP  (cytosol)
   Genes: Serratia_sp_FGI94__.RAST.CDS.4469 or Serratia_sp_FGI94__.RAST.CDS.4236 or Serratia_sp_FGI94__.RAST.CDS.615

2. aspartate-semialdehyde dehydrogenase, EC 1.2.1.11
   L-Aspartate 4-semialdehyde + NADP+ + phosphate <=> 4-Phospho-L-aspartate + H+ + NADPH  (cytosol)
   Genes: Serratia_sp_FGI94__.RAST.CDS.4380

3. choline dehydrogenase, EC 1.1.1.-, 1.1.1.1
   Choline + NAD+ => betaine aldehyde + H+ + NADH  (cytosol)
   Genes: Serratia_sp_FGI94__.RAST.CDS.1406

4. betaine-aldehyde dehydrogenase, EC 1.2.1.8
   betaine aldehyde + H2O + NAD+ => glycine betaine + 2 H+ + NADH  (cytosol)
   Genes: Serratia_sp_FGI94__.RAST.CDS.1405

5. betaine-aldehyde dehydrogenase, EC 1.2.1.8
   betaine aldehyde + H2O + NADP+ => glycine betaine + 2 H+ + NADPH  (cytosol)
   Genes: Serratia_sp_FGI94__.RAST.CDS.1405

6. pro-D[c]:oxygen oxidoreductase (deaminating), EC 1.4.3.3
   O2 + D-proline => 1-pyrroline-2-carboxylate + Hydrogen peroxide + H+  (cytosol)
   Genes: Serratia_sp_FGI94__.RAST.CDS.1735

7. homoserine dehydrogenase (NADH), EC 1.1.1.3
   L-homoserine + NAD+ <=> L-Aspartate 4-semialdehyde + H+ + NADH  (cytosol)
   Genes: Serratia_sp_FGI94__.RAST.CDS.4469 or Serratia_sp_FGI94__.RAST.CDS.615

8. homoserine dehydrogenase (NADPH), EC 1.1.1.3
   L-homoserine + NADP+ <=> L-Aspartate 4-semialdehyde + H+ + NADPH  (cytosol)
   Genes: Serratia_sp_FGI94__.RAST.CDS.4469 or Serratia_sp_FGI94__.RAST.CDS.615

9. homoserine kinase, EC 2.7.1.39
   ATP + L-homoserine => ADP + H+ + O-phosphonato-L-homoserine(2-)  (cytosol)
   Genes: Serratia_sp_FGI94__.RAST.CDS.616

10. Threonine Synthase, EC 4.2.3.1
   H2O + O-phosphonato-L-homoserine(2-) => phosphate + L-threonine  (cytosol)
   Genes: Serratia_sp_FGI94__.RAST.CDS.617

11. Threonine aldolase
   L-threonine => Acetaldehyde + Glycine  (cytosol)
   Genes: Serratia_sp_FGI94__.RAST.CDS.1558

12. glycine-cleavage complex, EC 1.4.4.2
   Glycine + H+ + Lipoylprotein => S-Aminomethyldihydrolipoylprotein + CO2  (cytosol)
   Genes: Serratia_sp_FGI94__.RAST.CDS.3662

13. glycine cleavage complex, EC 2.1.2.10
   S-Aminomethyldihydrolipoylprotein + 5,6,7,8-Tetrahydrofolate => Dihydrolipolprotein + 5,10-Methylenetetrahydrofolate + Ammonium  (cytosol)
   Genes: Serratia_sp_FGI94__.RAST.CDS.3663 and Serratia_sp_FGI94__.RAST.CDS.3664

14. glycine-cleavage complex, EC 1.8.1.4
   Dihydrolipolprotein + NAD+ => H+ + Lipoylprotein + NADH  (cytosol)
   Genes: (Serratia_sp_FGI94__.RAST.CDS.3663 and Serratia_sp_FGI94__.RAST.CDS.3662) or (Serratia_sp_FGI94__.RAST.CDS.3663 and unknown genes

15. glycine C-acetyltransferase irreversible
   Acetyl-CoA + Glycine => L-2-amino-3-oxobutanoic acid + CoA  (cytosol)
   Genes: Serratia_sp_FGI94__.RAST.CDS.4506

16. L-threonine dehydrogenase, EC 1.1.1.103
   NAD+ + L-threonine => L-2-amino-3-oxobutanoic acid + H+ + NADH  (cytosol)
   Genes: Serratia_sp_FGI94__.RAST.CDS.4505

17. L-Threonine Deaminase, EC 4.3.1.19
   L-threonine => 2-Oxobutanoate + Ammonium  (cytosol)
   Genes: (Serratia_sp_FGI94__.RAST.CDS.2267 or Serratia_sp_FGI94__.RAST.CDS.7) or Serratia_sp_FGI94__.RAST.CDS.4439

18. 3-Phospho-D-glycerateNAD+ 2-oxidoreductase, EC 1.1.1.95
   3-Phospho-D-glycerate + NAD+ <=> 3-phosphonatooxypyruvate(3-) + H+ + NADH  (cytosol)
   Genes: Serratia_sp_FGI94__.RAST.CDS.3671 or Serratia_sp_FGI94__.RAST.CDS.1503

19. Phosphoserine Transaminase, EC 2.6.1.52
   3-phosphonatooxypyruvate(3-) + L-glutamate => 2-Oxoglutarate + O-Phospho-L-serine  (cytosol)
   Genes: Serratia_sp_FGI94__.RAST.CDS.1591

20. Phosphoserine Phosphatase (L-Serine), EC 3.1.3.3
   H2O + O-Phospho-L-serine => phosphate + L-serine  (cytosol)
   Genes: Serratia_sp_FGI94__.RAST.CDS.598 or Serratia_sp_FGI94__.RAST.CDS.3297 or Serratia_sp_FGI94__.RAST.CDS.1513

21. glycine hydroxymethyltransferase
   L-serine + 5,6,7,8-Tetrahydrofolate => Glycine + H2O + 5,10-Methylenetetrahydrofolate  (cytosol)
   Genes: Serratia_sp_FGI94__.RAST.CDS.3049 or Serratia_sp_FGI94__.RAST.CDS.3394

22. serine-pyruvate aminotransferase, EC 2.6.1.51
   Pyruvate + L-serine <=> L-alanine + 3-hydroxypyruvate  (cytosol)
   Genes: Serratia_sp_FGI94__.RAST.CDS.1701 and Serratia_sp_FGI94__.RAST.CDS.1701

23. sarcosine oxidase, EC 1.5.3.1
   H2O + O2 + Sarcosine => formaldehyde + Glycine + Hydrogen peroxide  (cytosol)
   Genes: Serratia_sp_FGI94__.RAST.CDS.3052 and Serratia_sp_FGI94__.RAST.CDS.3050

24. d_Serine deaminase, EC 4.3.1.18
   D-serine => Ammonium + Pyruvate  (cytosol)
   Genes: Serratia_sp_FGI94__.RAST.CDS.2194

Genes: Serratia_sp_FGI94__.RAST.CDS.4380, Serratia_sp_FGI94__.RAST.CDS.4469, Serratia_sp_FGI94__.RAST.CDS.4236, Serratia_sp_FGI94__.RAST.CDS.615, Serratia_sp_FGI94__.RAST.CDS.1405, Serratia_sp_FGI94__.RAST.CDS.1406, Serratia_sp_FGI94__.RAST.CDS.1735, Serratia_sp_FGI94__.RAST.CDS.3662, Serratia_sp_FGI94__.RAST.CDS.3663, Serratia_sp_FGI94__.RAST.CDS.3664, Serratia_sp_FGI94__.RAST.CDS.3049, Serratia_sp_FGI94__.RAST.CDS.3394, Serratia_sp_FGI94__.RAST.CDS.4506, Serratia_sp_FGI94__.RAST.CDS.616, Serratia_sp_FGI94__.RAST.CDS.3671, Serratia_sp_FGI94__.RAST.CDS.1503, Serratia_sp_FGI94__.RAST.CDS.1591, Serratia_sp_FGI94__.RAST.CDS.598, Serratia_sp_FGI94__.RAST.CDS.3297, Serratia_sp_FGI94__.RAST.CDS.1513, Serratia_sp_FGI94__.RAST.CDS.3052, Serratia_sp_FGI94__.RAST.CDS.3050, Serratia_sp_FGI94__.RAST.CDS.2194, Serratia_sp_FGI94__.RAST.CDS.1701, Serratia_sp_FGI94__.RAST.CDS.1558, Serratia_sp_FGI94__.RAST.CDS.4505, Serratia_sp_FGI94__.RAST.CDS.2267, Serratia_sp_FGI94__.RAST.CDS.7, Serratia_sp_FGI94__.RAST.CDS.4439, Serratia_sp_FGI94__.RAST.CDS.617